Path2Models BMID000000140431: Ascorbate and aldarate metabolism
Organism: Hydrogenobaculum sp. SN
1 reaction and 1 gene.
The model assigns no subsystems; reactions are grouped by the KEGG pathway of their KEGG reaction, so a group may be only a fragment of its pathway. Arrows are two-way because the pipeline did not curate directions.

- H2O + UDP-D-glucose(2-) + 2 NAD(+) <-> 3 H(+) + 2 NADH(2-) + UDP-alpha-D-glucuronate(3-) in the intracellular. UDP-glucose:NAD+ 6-oxidoreductase (EC 1.1.1.22), encoded by HydSN_0499. KEGG R00286.